One subsystem of Lactobacillus gasseri strain AL3 (Tjmoutinho/Lactobacillus), a genome-scale metabolic model of Lactobacillus gasseri: 9 reactions and 9 genes.
The model file names no subsystems; reactions are grouped by the subsystem or pathway that their identifiers have in BiGG, VMH, KEGG or MetaCyc, so a group may be only a fragment of its pathway.

1. ATP:(R)-mevalonate 5-phosphotransferase, EC 2.7.1.36
   ATP + Mevalonic acid <=> ADP + H+ + 5-phosphomevalonate  (cytosol)
   Genes: 1596__SBML_DOT3SBML_DOT__peg_._631 or 1596__SBML_DOT3SBML_DOT__peg_._1200

2. ATP:(R)-5-phosphomevalonate phosphotransferase, EC 2.7.4.2
   ATP + H+ + 5-phosphomevalonate <=> ADP + 5-diphosphomevalonate  (cytosol)
   Genes: 1596__SBML_DOT3SBML_DOT__peg_._633

3. ATP:(R)-5-diphosphomevalonate carboxy-lyase (adding ATP; isopentenyl-diphosphate-forming), EC 4.1.1.33
   ATP + 5-diphosphomevalonate => ADP + Phosphate + CO2 + Isopentenyldiphosphate  (cytosol)
   Genes: 1596__SBML_DOT3SBML_DOT__peg_._632

4. trans,trans-Farnesyl-diphosphate:isopentenyl-diphosphate farnesyltranstransferase, EC 2.5.1.29
   Isopentenyldiphosphate + Farnesyldiphosphate => PPi + H+ + Geranylgeranyl diphosphate  (cytosol)
   Genes: 1596__SBML_DOT3SBML_DOT__peg_._1558

5. Isopentenyl-diphosphate delta3-delta2-isomerase, EC 5.3.3.2
   Isopentenyldiphosphate <=> DMAPP  (cytosol)
   Genes: 1596__SBML_DOT3SBML_DOT__peg_._634

6. Dimethylallyl-diphosphate:isopentenyl-diphosphate, EC 2.5.1.1
   Isopentenyldiphosphate + DMAPP => PPi + H+ + Geranyldiphosphate  (cytosol)
   Genes: 1596__SBML_DOT3SBML_DOT__peg_._867

7. Geranyl-diphosphate:isopentenyl-diphosphate geranyltrans-transferase, EC 2.5.1.10
   Isopentenyldiphosphate + Geranyldiphosphate => PPi + H+ + Farnesyldiphosphate  (cytosol)
   Genes: 1596__SBML_DOT3SBML_DOT__peg_._867 or 1596__SBML_DOT3SBML_DOT__peg_._867

8. Undecaprenyl diphosphate synthase, EC 2.5.1.31
   8 Isopentenyldiphosphate + Farnesyldiphosphate <=> 8 PPi + 8 H+ + Bactoprenyl diphosphate  (cytosol)
   Genes: 1596__SBML_DOT3SBML_DOT__peg_._816

9. (R)-Mevalonate:NAD+ oxidoreductase (CoA-acetylating), EC 1.1.1.88
   2 NAD + CoA + Mevalonic acid <=> 2 NADH + 2 H+ + HMG-CoA  (cytosol)
   Genes: 1596__SBML_DOT3SBML_DOT__peg_._174

Genes: 1596__SBML_DOT3SBML_DOT__peg_._1558, 1596__SBML_DOT3SBML_DOT__peg_._634, 1596__SBML_DOT3SBML_DOT__peg_._632, 1596__SBML_DOT3SBML_DOT__peg_._631, 1596__SBML_DOT3SBML_DOT__peg_._1200, 1596__SBML_DOT3SBML_DOT__peg_._174, 1596__SBML_DOT3SBML_DOT__peg_._867, 1596__SBML_DOT3SBML_DOT__peg_._633, 1596__SBML_DOT3SBML_DOT__peg_._816

Subsystem: Terpenoid backbone biosynthesis